One subsystem of AGORA2 Streptococcus anginosus SK1138, a genome-scale metabolic model of Streptococcus anginosus SK1138, version 2.01: 12 reactions and 17 genes.

- D-Erythrose 4-phosphate + H2O + Phosphoenolpyruvate -> 2-Dehydro-3-deoxy-D-arabino-heptonate 7-phosphate + phosphate in the cytosol. 3-deoxy-D-arabino-heptulosonate 7-phosphate synthetase (EC 4.1.2.15), encoded by unknown genes and HMPREF1126_RS00850.
- 2-Dehydro-3-deoxy-D-arabino-heptonate 7-phosphate -> 3-Dehydroquinate + phosphate in the cytosol. 3-dehydroquinate synthase (EC 4.2.3.4), encoded by WP_003042488.1 or HMPREF1126_RS06200.
- 3-Dehydroquinate -> 3-Dehydroshikimate + H2O in the cytosol. 3-dehydroquinate dehydratase, irreversible (EC 4.2.1.10), encoded by HMPREF1126_RS06190 or WP_003042332.1.
- 3-Dehydroshikimate + H+ + NADPH <-> NADP+ + Shikimate in the cytosol. shikimate dehydrogenase (EC 1.1.1.25), encoded by HMPREF1126_RS06195 or WP_003042158.1.
- ATP + Shikimate -> ADP + H+ + Shikimate 5-phosphate in the cytosol. shikimate kinase (EC 2.7.1.71), encoded by 1161422.3.1267_1.peg.
- Phosphoenolpyruvate + Shikimate 5-phosphate <-> 5-O-(1-Carboxyvinyl)-3-phosphoshikimate + phosphate in the cytosol. 3-phosphoshikimate 1-carboxyvinyltransferase (EC 2.5.1.19), encoded by 1161422.3.1266.peg.
- 5-O-(1-Carboxyvinyl)-3-phosphoshikimate -> chorismate + phosphate in the cytosol. chorismate synthase (EC 4.2.3.5), encoded by 1161422.3.1259_9.peg.
- chorismate -> Prephenate in the cytosol. chorismate mutase (EC 5.4.99.5), encoded by 1161422.3.1696_10.peg.
- L-Arogenate + Oxaloacetate <-> L-aspartate + Prephenate in the cytosol. L-arogenate:2-oxoglutarate aminotransferase (EC 2.6.1.57), encoded by 1161422.3.1498_21.peg or 1161422.3.1900_21.peg or 1161422.3.786_18.peg.
- H+ + Prephenate -> CO2 + H2O + keto-phenylpyruvate in the cytosol. prephenate dehydratase (EC 4.2.1.51), encoded by 1161422.3.1268_13.peg.
- 2-Oxoglutarate + L-phenylalanine <-> L-glutamate + keto-phenylpyruvate in the cytosol. Phenylalanine Transaminase (EC 2.6.1.1, 2.6.1.42, 2.6.1.5, 2.6.1.57, 2.6.1.58, 2.6.1.9), encoded by 1161422.3.1498_21.peg or 1161422.3.1900_21.peg or 1161422.3.786_18.peg.
- H+ + L-phenylalanine -> CO2 + 2-phenylethanamine in the cytosol. L-Phenylalanine Carboxy-Lyase (EC 4.1.1.28, 4.1.1.53), encoded by HMPREF1126_RS05245 or WP_003041253.1.

Subsystem: Phenylalanine metabolism